One subsystem of SRR9221938.asm1 (Gibbons-Lab/2021_microbiome_course_data), a genome-scale metabolic model of an organism or community that the file does not name: 7 reactions and 3 genes.
The model file names no subsystems; reactions are grouped by the subsystem or pathway that their identifiers have in BiGG, VMH, KEGG or MetaCyc, so a group may be only a fragment of its pathway.

1. Adenosylcobinamide-phosphate synthase, EC 6.3.1.10
   Adenosyl-cobyric acid + 1-Aminopropan-2-ol + ATP → Adenosyl cobinamide + ADP + H+ + Phosphate  (cytosol)
   Genes: k141_124_36

2. Adenosylcobinamide-phosphate synthase, EC 6.3.1.10
   Adenosyl-cobyric acid + D-1-Aminopropan-2-ol O-phosphate + ATP → Adenosyl cobinamide phosphate + ADP + H+ + Phosphate  (cytosol)
   Genes: k141_124_36

3. Hydroxymethylpyrimidine kinase (CTP)
   4-Amino-5-hydroxymethyl-2-methylpyrimidine + CTP → 4-Amino-2-methyl-5-phosphomethylpyrimidine + CDP + H+  (cytosol)

4. 5,10-methylenetetrahydrofolate reductase (FADH2), EC 1.7.99.5
   Flavin adenine dinucleotide reduced + H+ + 5,10-Methylenetetrahydrofolate → 5-Methyltetrahydrofolate + Flavin adenine dinucleotide oxidized  (cytosol)
   Genes: k141_178_18

5. Phosphopantothenate-cysteine ligase, EC 6.3.2.5
   D-4'-Phosphopantothenate + CTP + L-Cysteine → N-((R)-4-Phosphopantothenoyl)-L-cysteine + CDP + H+ + Phosphate  (cytosol)
   Genes: k141_147_32

6. 5-hydroxybenzimidazole synthase
   5-amino-1-(5-phospho-D-ribosyl)imidazole → 5-hydroxybenzimidazole + Formate + Ammonium + Phosphate  (cytosol)

7. 5-hydroxybenzimidazole methyltransferase
   5-hydroxybenzimidazole + 2 S-Adenosyl-L-methionine + Nicotinamide adenine dinucleotide phosphate - reduced → 2 S-Adenosyl-L-homocysteine + 5,6-Dimethylbenzimidazole + H2O + H+ + Nicotinamide adenine dinucleotide phosphate  (cytosol)

Genes: k141_124_36, k141_178_18, k141_147_32

Subsystem: Vitamins and Cofactor Biosynthesis